# Cardiolipin Biosynthesis CL(18:2(9Z,12Z)/18:2(9Z,11Z)/18:1(9Z)/16:1(9Z)) (SMP0295367, PW301010)

Organism: Mus musculus
Category: Metabolite Pathway / Metabolic
Propagated by homology from PW219273

## Summary
Cardiolipin (CL) is an important component of the inner mitochondrial membrane where it constitutes about 20% of the total lipid composition. It is essential for the optimal function of numerous enzymes that are involved in mitochondrial energy metabolism (Wikipedia). Cardiolipin biosynthesis occurs mainly in the mitochondria, but there also exists an alternative synthesis route for CDP-diacylglycerol that takes place in the endoplasmic reticulum. This second route may supplement this pathway. All membrane-localized enzymes are coloured dark green in the image. First, dihydroxyacetone phosphate (or glycerone phosphate) from glycolysis is used by the cytosolic enzyme glycerol-3-phosphate dehydrogenase [NAD(+)] to synthesize sn-glycerol 3-phosphate. Second, the mitochondrial outer membrane enzyme glycerol-3-phosphate acyltransferase esterifies an acyl-group to the sn-1 position of sn-glycerol 3-phosphate to form 1-acyl-sn-glycerol 3-phosphate (lysophosphatidic acid or LPA). Third, the enzyme 1-acyl-sn-glycerol-3-phosphate acyltransferase converts LPA into phosphatidic acid (PA or 1,2-diacyl-sn-glycerol 3-phosphate) by esterifying an acyl-group to the sn-2 position of the glycerol backbone. PA is then transferred to the inner mitochondrial membrane to continue cardiolipin synthesis. Fourth, magnesium-dependent phosphatidate cytidylyltransferase catalyzes the conversion of PA into CDP-diacylglycerol. Fifth, CDP-diacylglycerol--glycerol-3-phosphate 3-phosphatidyltransferase synthesizes phosphatidylglycerophosphate (PGP). Sixth, phosphatidylglycerophosphatase and protein-tyrosine phosphatase dephosphorylates PGP to form phosphatidylglycerol (PG). Last, cardiolipin synthase catalyzes the synthesis of cardiolipin by transferring a phosphatidyl group from a second CDP-diacylglycerol to PG. It requires a divalent metal cation cofactor.

## Proteins
Glycerol-3-phosphate dehydrogenase [NAD(+)], cytoplasmic (Gpd1, P13707); Glycerol-3-phosphate dehydrogenase [NAD(+)], cytoplasmic (Gpd1, Q5DTS5); 1-Acyl-sn-glycerol-3-phosphate acyltransferase epsilon (Agpat5, Q9D1E8); 1-acyl-sn-glycerol-3-phosphate acyltransferase epsilon (Agpat5, Q8CGN6); Phosphatidate cytidylyltransferase 2 (Cds2, Q99L43); Phosphatidate cytidylyltransferase 2 (Cds2, Q6NSU1); CDP-diacylglycerol--glycerol-3-phosphate 3-phosphatidyltransferase, mitochondrial (Pgs1, Q8BHF7); CDP-diacylglycerol--glycerol-3-phosphate 3-phosphatidyltransferase, mitochondrial (Pgs1, Q8R4R7); Phosphatidylglycerophosphatase and protein-tyrosine phosphatase 1 (Ptpmt1, Q66GT5); Phosphatidylglycerophosphatase and protein-tyrosine phosphatase 1 (Ptpmt1, Q9D622); Glycerol-3-phosphate acyltransferase; Cardiolipin synthase

## Genes in the diagram
Gpam, Crls1

## Metabolites
(9Z,11Z)-Octadecadienoyl-CoA; CDP-DG(18:1(9Z)/16:1(9Z)); Coenzyme A; Cytidine monophosphate; Cytidine triphosphate; Dihydroxyacetone phosphate; Glycerol 3-phosphate; Hydrogen Ion; Linoleoyl-CoA; LysoPA(18:2(9Z,12Z)/0:0); NAD; NADH; PG(16:0/16:0); Phosphate; Pyrophosphate; Water

## Reactions among these elements
1. Dihydroxyacetone phosphate + NADH => Glycerol 3-phosphate + NAD; enzyme: Glycerol-3-phosphate dehydrogenase [NAD(+)], cytoplasmic (Gpd1)
2. Linoleoyl-CoA + Glycerol 3-phosphate => Coenzyme A + LysoPA(18:2(9Z,12Z)/0:0); enzyme: Glycerol-3-phosphate acyltransferase (Gpam), glycerol-3-phosphate acyltransferase

## References
PMID 3027100, PMID 3755721, PMID 3015943, PMID 1721057, PMID 16682971, PMID 16141072